SRR9219898.asm1 (Gibbons-Lab/2021_microbiome_course_data): Aromatic Compound degradation
Organism: an organism or community that the file does not name
8 reactions and 7 genes.
The model file names no subsystems; reactions are grouped by the subsystem or pathway that their identifiers have in BiGG, VMH, KEGG or MetaCyc, so a group may be only a fragment of its pathway.

1. Benzyl alcohol dehydrogenase (BZALDH), EC 1.1.1.1, 1.1.1.21, 1.1.1.90
   Benzyl alcohol + NAD+ <=> Benzaldehyde + H+ + NADH  (cytosol)
   Genes: k141_85_36

2. Benzaldehyde dehydrogenase (BZDH), EC 1.2.1.28, 1.2.1.29
   Benzaldehyde + H2O + NAD+ <=> Benzoate + 2 H+ + NADH  (cytosol)
   Genes: k141_40_32

3. Benzylsuccinate synthase (BZSS), EC 4.1.99.11
   Fumarate + Toluene <=> Benzylsuccinate  (cytosol)
   Genes: k141_151_17 and k141_216_20

4. Benzylsuccinate CoA-transferase (BZSCT), EC 2.8.3.15
   Benzylsuccinate + Succinyl-CoA <=> Benzylsuccinyl-CoA + Succinate  (cytosol)
   Genes: k141_45_85

5. Benzylsuccinyl-CoA dehydrogenase (BZSCD)
   Benzylsuccinyl-CoA + FAD <=> FADH2 + E-Phenylitaconyl-CoA  (cytosol)

6. Phenylitaconyl-CoA hydratase (PICH), EC 4.2.1.-
   H2O + E-Phenylitaconyl-CoA <=> (Hydroxymethylphenyl)succinyl-CoA  (cytosol)
   Genes: k141_25_100

7. 2-[hydroxy(phenyl)methyl]-succinyl-CoA dehydrogenase (HMPSCD)
   (Hydroxymethylphenyl)succinyl-CoA + NAD+ <=> H+ + NADH + O-Succinylbenzoyl-CoA  (cytosol)
   Genes: k141_235_130

8. 4-hydroxybenzaldehyde dehydrogenase (VNDH_2), EC 1.2.1.28, 1.2.1.64
   4-Hydroxybenzaldehyde + H2O + NAD+ <=> 4-Hydroxybenzoate + 2 H+ + NADH  (cytosol)
   Genes: k141_40_32